One subsystem of AGORA2 Enterococcus faecium UAA909, a genome-scale metabolic model of Enterococcus faecium UAA909, version 2.01: 12 reactions and 18 genes.

1. S-adenosylhomocysteine nucleosidase reversible, EC 3.2.2.9
   S-Adenosyl-L-homocysteine + H2O <=> Adenine + S-Ribosyl-L-homocysteine  (cytosol)
   Genes: SMK_RS08720 and SMK_RS08720

2. S-ribosylhomocysteine cleavage enzyme, EC 4.4.1.21
   S-Ribosyl-L-homocysteine => 4,5-dihydroxy-2,3-pentanedione + L-homocysteine  (cytosol)
   Genes: SMK_RS09065

3. Cystathionine Beta-Synthase, EC 4.2.1.22
   L-homocysteine + L-serine => L-cystathionine + H2O  (cytosol)
   Genes: 1157476.3.2591_8.peg or 1157476.3.955_5.peg

4. Cystathionine G-Lyase, EC 4.4.1.1
   L-cystathionine + H2O => 2-Oxobutanoate + L-cysteine + Ammonium  (cytosol)
   Genes: SMK_RS09060

5. Cysteine Desulfhydrase, EC 4.4.1.1
   L-cysteine + H2O => Hydrogen sulfide + Ammonium + Pyruvate  (cytosol)
   Genes: SMK_RS09060 or SMK_RS05365

6. cysteine synthase, EC 2.5.1.47
   O-Acetyl-L-serine + Hydrogen sulfide => Acetate + L-cysteine + H+  (cytosol)
   Genes: 1157476.3.2591_8.peg or 1157476.3.955_5.peg

7. cysteine synthase (Thiosulfate), EC 2.5.1.47
   O-Acetyl-L-serine + Reduced thioredoxin + thiosulfate(2-) <=> Acetate + L-cysteine + H+ + Sulfite + Oxidized thioredoxin  (cytosol)
   Genes: SMK_RS12925

8. L-methionine-S-oxide reductase, reversible, EC 1.8.4.13, 1.8.4.14
   L-Methionine Sulfoxide + Reduced thioredoxin <=> H2O + L-methionine + Oxidized thioredoxin  (cytosol)
   Genes: SMK_RS13830 or SMK_RS04675 or SMK_RS09615

9. Methionine Adenosyltransferase, EC 2.5.1.6
   ATP + H2O + L-methionine => S-Adenosyl-L-methionine + phosphate + Diphosphate  (cytosol)
   Genes: SMK_RS10345

10. 5 methyltetrahydropteroyltriglutamate homocysteine S methyltransferase, EC 2.1.1.14
   5 Methyltetrahydropteroyltri L glutamate + L-homocysteine => L-methionine + Tetrahydropteroyltri L glutamate  (cytosol)
   Genes: 1157476.3.2362_20.peg or 1157476.3.675_20.peg

11. Serine acetyltransferase (EC 2.3.1.30)
   Acetyl-CoA + L-serine => O-Acetyl-L-serine + CoA  (cytosol)
   Genes: 1157476.3.2584_3.peg or 1157476.3.2660_1.peg or 1157476.3.2681_2.peg

12. L-Serine Ammonia-Lyase Ec:4.3.1.17
   L-serine => Ammonium + Pyruvate  (cytosol)
   Genes: SMK_RS06230 and SMK_RS06225

Subsystem: Methionine and cysteine metabolism